De Novo Triacylglycerol Biosynthesis TG(10:0/16:0/i-24:0) (SMP0031802, PW032701)

Organism: Homo sapiens
Category: Metabolic

Description:
A triglyceride (TG, triacylglycerol, TAG, or triacylglyceride) is an ester derived from glycerol and three fatty acids. Triglycerides are the main constituents of body fat in humans and other animals, as well as vegetable fat. They are also present in the blood to enable the bidirectional transference of adipose fat and blood glucose from the liver, and are a major component of human skin oils. (Wikipedia) De novo biosynthesis of triglycerides is also known as the phosphatidic acid pathway, and it is mainly associated with the liver and adipose tissue. All membrane-localized enzymes are coloured dark green in the image. First, dihydroxyacetone phosphate (or glycerone phosphate) from glycolysis is used by the cytosolic enzyme glycerol-3-phosphate dehydrogenase [NAD(+)] to synthesize sn-glycerol 3-phosphate. Second, the mitochondrial outer membrane enzyme glycerol-3-phosphate acyltransferase esterifies an acyl-group to the sn-1 position of sn-glycerol 3-phosphate to form 1-acyl-sn-glycerol 3-phosphate (lysophosphatidic acid or LPA). The next three steps are localized to the endoplasmic reticulum membrane. The enzyme 1-acyl-sn-glycerol-3-phosphate acyltransferase converts LPA into phosphatidic acid (1,2-diacyl-sn-glycerol 3-phosphate) by esterifying an acyl-group to the sn-2 position of the glycerol backbone. Next, magnesium-dependent phosphatidate phosphatase catalyzes the conversion of phosphatidic acid into diacylglycerol. Last, the enzyme diacylglycerol O-acyltransferase synthesizes triacylglycerol from diacylglycerol and a fatty acyl-CoA.

Reactions:
1. NADH + Dihydroxyacetone phosphate + Hydrogen Ion => NAD + Glycerol 3-phosphate; catalyst: Glycerol-3-phosphate dehydrogenase [NAD(+)], cytoplasmic (GPD1)
2. Decanoyl-CoA + Glycerol 3-phosphate => Coenzyme A + LPA(10:0/0:0); catalyst: Glycerol-3-phosphate acyltransferase 1, mitochondrial (GPAM)
3. Palmityl-CoA + LPA(10:0/0:0) => Coenzyme A + PA(10:0/16:0); catalyst: 1-acyl-sn-glycerol-3-phosphate acyltransferase alpha (AGPAT1)
4. Water + PA(10:0/16:0) => DG(10:0/16:0/0:0) + Phosphate; catalyst: Phosphatidate phosphatase LPIN1 (LPIN1)
5. Isotetracosanoyl-CoA + DG(10:0/16:0/0:0) => Coenzyme A + TG(10:0/16:0/i-24:0); catalyst: Diacylglycerol O-acyltransferase 1 (DGAT1)

Linked pathways:
Glycolysis via Dihydroxyacetone phosphate

Proteins:
Glycerol-3-phosphate acyltransferase 1, mitochondrial (GPAM, Q9HCL2); Glycerol-3-phosphate dehydrogenase [NAD(+)], cytoplasmic (GPD1, P21695); 1-acyl-sn-glycerol-3-phosphate acyltransferase alpha (AGPAT1, Q99943); Diacylglycerol O-acyltransferase 1 (DGAT1, O75907); Phosphatidate phosphatase LPIN1 (LPIN1, Q14693)

Metabolites:
Coenzyme A; DG(10:0/16:0/0:0); Decanoyl-CoA; Dihydroxyacetone phosphate; Glycerol 3-phosphate; Hydrogen Ion; Isotetracosanoyl-CoA; LPA(10:0/0:0); NAD; NADH; PA(10:0/16:0); Palmityl-CoA; Phosphate; TG(10:0/16:0/i-24:0); Water

References:
PMID 18238778, PMID 21873652, PMID 16214399, PMID 8944226, PMID 24549054, PMID 7772607, PMID 14702039, PMID 17974005